# Nicotinate and nicotinamide metabolism - Cedecea neteri M006
KEGG pathway cem00760
Organism: Cedecea neteri M006 (Prokaryotes > Bacteria > Enterobacteria > Cedecea)
The steps and any description are KEGG's general ones. This genome's genes are matched to them by orthology.
Class: Metabolism > Metabolism of cofactors and vitamins

NAD biosynthesis, aspartate => quinolinate => NAD (module M00115, partly present):
1) L-Aspartate => Iminoaspartate. L-Aspartate + Oxygen <=> Iminoaspartate + Hydrogen peroxide (R00481, EC 1.4.3.16). Catalysed by L-aspartate oxidase: LH23_00250.
2) Iminoaspartate => Quinolinate. Quinolinate + 2 H2O + Orthophosphate <=> Iminoaspartate + Glycerone phosphate (R04292, EC 2.5.1.72). Catalysed by quinolinate synthase: LH23_11775.
3) Quinolinate => Nicotinate D-ribonucleotide. Nicotinate D-ribonucleotide + Diphosphate + CO2 <=> Quinolinate + 5-Phospho-alpha-D-ribose 1-diphosphate (R03348, EC 2.4.2.19). Catalysed by nicotinate-nucleotide pyrophosphorylase (carboxylating): LH23_09035.
4) Nicotinate D-ribonucleotide <=> Deamino-NAD+. ATP + Nicotinate D-ribonucleotide <=> Diphosphate + Deamino-NAD+ (R03005, EC 2.7.7.1). Catalysed by HTH-type transcriptional regulator, transcriptional repressor of NAD biosynthesis genes: LH23_08550.
5) Deamino-NAD+ => NAD+. ATP + Deamino-NAD+ + Ammonia <=> AMP + Diphosphate + NAD+ (R00189, EC 6.3.1.5). Catalysed by NAD+ synthase: nadE (LH23_14565).

Further reactions:
Succinate semialdehyde => Succinate. Succinate semialdehyde + NAD+ + H2O <=> Succinate + NADH + H+ (R00713, EC 1.2.1.16, 1.2.1.24). Catalysed by succinate-semialdehyde dehydrogenase / glutarate-semialdehyde dehydrogenase: gabD (LH23_01455), gabD (LH23_03105), LH23_07155; succinate-semialdehyde dehydrogenase: LH23_17620.
Succinate semialdehyde => Succinate. Succinate semialdehyde + NADP+ + H2O <=> Succinate + NADPH + H+ (R00714, EC 1.2.1.16, 1.2.1.79). Catalysed by succinate-semialdehyde dehydrogenase / glutarate-semialdehyde dehydrogenase: gabD, LH23_07155; succinate-semialdehyde dehydrogenase: LH23_17620.
Nicotinate D-ribonucleotide <=> Nicotinate. Nicotinate D-ribonucleotide + Diphosphate + ADP + Orthophosphate <=> Nicotinate + 5-Phospho-alpha-D-ribose 1-diphosphate + ATP + H2O + H+ (R01724, EC 6.3.4.21). Catalysed by nicotinate phosphoribosyltransferase: LH23_12865.
Nicotinate D-ribonucleotide => Nicotinate D-ribonucleoside. Nicotinate D-ribonucleotide + H2O <=> Nicotinate D-ribonucleoside + Orthophosphate (R03346, EC 3.1.3.5). Catalysed by 5'-nucleotidase: LH23_11525; 5'/3'-nucleotidase: surE (LH23_00985), LH23_12000; 5'-nucleotidase / UDP-sugar diphosphatase: ushA (LH23_22700).
Nicotinate D-ribonucleoside <=> Nicotinate. Nicotinate D-ribonucleoside + Orthophosphate <=> Nicotinate + alpha-D-Ribose 1-phosphate + H+ (R02295, EC 2.4.2.1). Catalysed by purine-nucleoside phosphorylase: LH23_12485; purine-nucleoside phosphorylase: deoD (LH23_08525), deoD (LH23_20420).
Deamino-NAD+ => Nicotinate D-ribonucleotide. Deamino-NAD+ + H2O <=> AMP + Nicotinate D-ribonucleotide (R03004, EC 3.6.1.22, 3.6.1.9). Catalysed by NAD+ diphosphatase: nudC (LH23_06470); nucleoside triphosphate diphosphatase: mazG (LH23_01155).
Nicotinamide => Nicotinate. Nicotinamide + H2O <=> Nicotinate + Ammonia (R01268, EC 3.5.1.19). Catalysed by nicotinamidase/pyrazinamidase: LH23_14420.
NAD+ => Nicotinamide D-ribonucleotide. NAD+ + H2O <=> AMP + Nicotinamide D-ribonucleotide (R00103, EC 3.6.1.22, 3.6.1.9). Catalysed by NAD+ diphosphatase: nudC; nucleoside triphosphate diphosphatase: mazG.
Nicotinamide D-ribonucleotide <=> NAD+. ATP + Nicotinamide D-ribonucleotide <=> Diphosphate + NAD+ (R00137, EC 2.7.7.1). Catalysed by HTH-type transcriptional regulator, transcriptional repressor of NAD biosynthesis genes: LH23_08550.
NAD+ => NADP+. ATP + NAD+ <=> ADP + NADP+ (R00104, EC 2.7.1.23). Catalysed by NAD+ kinase: ppnK (LH23_00440).
NAD+ <=> NADP+. NADPH + NAD+ <=> NADP+ + NADH (R00112, EC 1.6.1.1). Catalysed by NAD(P) transhydrogenase: LH23_05860.
NAD+ => Nicotinamide. NAD+ + Histone N6-acetyl-L-lysine + H2O <=> Nicotinamide + Histone-L-lysine + O-Acetyl-ADP-ribose + H+ (R10633, EC 2.3.1.286). Catalysed by NAD-dependent protein deacetylase/lipoamidase: LH23_13885.
NAD+ => Nicotinamide. NAD+ + Protein N6-acetyl-L-lysine + H2O <=> Nicotinamide + Protein lysine + O-Acetyl-ADP-ribose + H+ (R10634, EC 2.3.1.286). Catalysed by NAD-dependent protein deacetylase/lipoamidase: LH23_13885.
NAD+ <=> NADP+. NADPH + NAD+ + H+ <=> NADP+ + NADH + H+ (R13176, EC 7.1.1.1). Catalysed by proton-translocating NAD(P)+ transhydrogenase subunit alpha: pntA (LH23_15260); proton-translocating NAD(P)+ transhydrogenase subunit beta: pntB (LH23_15265).
Nicotinamide D-ribonucleotide => Nicotinate D-ribonucleotide. Nicotinamide D-ribonucleotide + H2O <=> Nicotinate D-ribonucleotide + Ammonia (R02322, EC 3.5.1.42). Catalysed by nicotinamide-nucleotide amidase: LH23_00850.
Nicotinamide D-ribonucleotide => Nicotinamide-beta-riboside. Nicotinamide D-ribonucleotide + H2O <=> Nicotinamide-beta-riboside + Orthophosphate (R02323, EC 3.1.3.5). Catalysed by 5'-nucleotidase: LH23_11525; 5'/3'-nucleotidase: surE, LH23_12000; 5'-nucleotidase / UDP-sugar diphosphatase: ushA.
Nicotinamide-beta-riboside <=> Nicotinamide. Nicotinamide-beta-riboside + Orthophosphate <=> Nicotinamide + alpha-D-Ribose 1-phosphate (R02294, EC 2.4.2.1). Catalysed by purine-nucleoside phosphorylase: LH23_12485; purine-nucleoside phosphorylase: deoD.
Nicotinamide-beta-riboside => Nicotinamide D-ribonucleotide. ATP + Nicotinamide-beta-riboside <=> ADP + Nicotinamide D-ribonucleotide (R02324, EC 2.7.1.22). Catalysed by HTH-type transcriptional regulator, transcriptional repressor of NAD biosynthesis genes: LH23_08550.
